One subsystem of blankName (saracardoso/Metabolic_Models), a genome-scale metabolic model of Homo sapiens: 38 reactions and 12 genes.

reaction | equation | compartment | EC | gene rule | PMID
MAR03170 | FAD + heneicosanoyl-CoA -> (2E)-heneicosenoyl-CoA + FADH2 | mitochondria | 1.3.8.7, 1.3.8.8, 1.3.8.9, 1.3.99.- | ACADVL or ACADL or ACADM or ACAD9 | -
MAR03171 | (2E)-heneicosenoyl-CoA + H2O -> 3-hydroxyheneicosanoyl-CoA | mitochondria | 4.2.1.17 | HADHA and EHHADH and ECHS1 | -
MAR03172 | 3-hydroxyheneicosanoyl-CoA + NAD+ -> 3-oxoheneicosanoyl-CoA + H+ + NADH | mitochondria | 1.1.1.35, 1.1.1.211 | HSD17B10 and HADHA and HADH | -
MAR03173 | 3-oxoheneicosanoyl-CoA + CoA -> acetyl-CoA + nonadecanoyl-CoA | mitochondria | 2.3.1.16, 1.1.1.211 | HADHA and HADHB and ACAA2 | -
MAR03174 | FAD + nonadecanoyl-CoA -> (2E)-nonadecenoyl-CoA + FADH2 | mitochondria | 1.3.8.7, 1.3.8.8, 1.3.8.9, 1.3.99.- | ACADVL or ACADL or ACADM or ACAD9 | -
MAR03175 | (2E)-nonadecenoyl-CoA + H2O -> 3-hydroxynonadecanoyl-CoA | mitochondria | 4.2.1.17 | HADHA and EHHADH and ECHS1 | -
MAR03176 | 3-hydroxynonadecanoyl-CoA + NAD+ -> 3-oxononadecanoyl-CoA + H+ + NADH | mitochondria | 1.1.1.35, 1.1.1.211 | HSD17B10 and HADHA and HADH | -
MAR03177 | 3-oxononadecanoyl-CoA + CoA -> acetyl-CoA + heptadecanoyl-CoA | mitochondria | 2.3.1.16, 1.1.1.211 | HADHA and HADHB and ACAA2 | -
MAR03178 | FAD + heptadecanoyl-CoA -> (2E)-heptadecenoyl-CoA + FADH2 | mitochondria | 1.3.8.7, 1.3.8.8, 1.3.8.9, 1.3.99.- | ACADVL or ACADL or ACADM or ACAD9 | -
MAR03179 | (2E)-heptadecenoyl-CoA + H2O -> 3-hydroxyheptadecanoyl-CoA | mitochondria | 4.2.1.17 | HADHA and EHHADH and ECHS1 | -
MAR03180 | 3-hydroxyheptadecanoyl-CoA + NAD+ -> 3-oxoheptadecanoyl-CoA + H+ + NADH | mitochondria | 1.1.1.35, 1.1.1.211 | HSD17B10 and HADHA and HADH | -
MAR03181 | 3-oxoheptadecanoyl-CoA + CoA -> acetyl-CoA + pentadecanoyl-CoA | mitochondria | 2.3.1.16, 1.1.1.211 | HADHA and HADHB and ACAA2 | -
MAR03182 | FAD + pentadecanoyl-CoA -> (2E)-pentadecenoyl-CoA + FADH2 | mitochondria | 1.3.8.7, 1.3.8.8, 1.3.8.9, 1.3.99.- | ACADVL or ACADL or ACADM or ACAD9 | -
MAR03183 | (2E)-pentadecenoyl-CoA + H2O -> 3-hydroxypentadecanoyl-CoA | mitochondria | 4.2.1.17 | HADHA and EHHADH and ECHS1 | -
MAR03184 | 3-hydroxypentadecanoyl-CoA + NAD+ -> 3-oxopentadecanoyl-CoA + H+ + NADH | mitochondria | 1.1.1.35, 1.1.1.211 | HSD17B10 and HADHA and HADH | -
MAR03185 | 3-oxopentadecanoyl-CoA + CoA -> acetyl-CoA + tridecanoyl-CoA | mitochondria | 2.3.1.16, 1.1.1.211 | HADHA and HADHB and ACAA2 | -
MAR03186 | FAD + tridecanoyl-CoA -> (2E)-tridecenoyl-CoA + FADH2 | mitochondria | 1.3.8.7, 1.3.8.8, 1.3.8.9, 1.3.99.- | ACADVL or ACADL or ACADM or ACAD9 | -
MAR03187 | (2E)-tridecenoyl-CoA + H2O -> 3-hydroxytridecanoyl-CoA | mitochondria | 4.2.1.17 | HADHA and EHHADH and ECHS1 | -
MAR03188 | 3-hydroxytridecanoyl-CoA + NAD+ -> 3-oxotridecanoyl-CoA + H+ + NADH | mitochondria | 1.1.1.35, 1.1.1.211 | HSD17B10 and HADHA and HADH | -
MAR03189 | 3-oxotridecanoyl-CoA + CoA -> acetyl-CoA + undecanoyl-CoA | mitochondria | 2.3.1.16, 1.1.1.211 | HADHA and HADHB and ACAA2 | -
MAR03190 | FAD + undecanoyl-CoA -> (2E)-undecenoyl-CoA + FADH2 | mitochondria | 1.3.8.7, 1.3.99.- | ACADM or ACAD9 | -
MAR03191 | (2E)-undecenoyl-CoA + H2O -> 3-hydroxyundecanoyl-CoA | mitochondria | 4.2.1.17 | HADHA and EHHADH and ECHS1 | -
MAR03192 | 3-hydroxyundecanoyl-CoA + NAD+ -> 3-oxoundecanoyl-CoA + H+ + NADH | mitochondria | 1.1.1.35, 1.1.1.211 | HSD17B10 and HADHA and HADH | -
MAR03193 | 3-oxoundecanoyl-CoA + CoA -> acetyl-CoA + nonanoyl-CoA | mitochondria | 2.3.1.16, 1.1.1.211 | HADHA and HADHB and ACAA2 | -
MAR03194 | FAD + nonanoyl-CoA -> (2E)-nonenoyl-CoA + FADH2 | mitochondria | 1.3.8.7, 1.3.99.- | ACADM or ACAD9 | -
MAR03195 | (2E)-nonenoyl-CoA + H2O -> 3-hydroxynonanoyl-CoA | mitochondria | 4.2.1.17 | HADHA and EHHADH and ECHS1 | -
MAR03196 | 3-hydroxynonanoyl-CoA + NAD+ -> 3-oxononanoyl-CoA + H+ + NADH | mitochondria | 1.1.1.35, 1.1.1.211 | HSD17B10 and HADHA and HADH | -
MAR03197 | 3-oxononanoyl-CoA + CoA -> acetyl-CoA + heptanoyl-CoA | mitochondria | 2.3.1.16, 1.1.1.211 | HADHA and HADHB and ACAA2 | -
MAR03198 | FAD + heptanoyl-CoA -> (2E)-heptenoyl-CoA + FADH2 | mitochondria | 1.3.8.7, 1.3.99.- | ACADM or ACAD9 | -
MAR03199 | (2E)-heptenoyl-CoA + H2O -> 3-hydroxyheptanoyl-CoA | mitochondria | 4.2.1.17 | HADHA and EHHADH and ECHS1 | -
MAR03200 | 3-hydroxyheptanoyl-CoA + NAD+ -> 3-oxoheptanoyl-CoA + H+ + NADH | mitochondria | 1.1.1.35, 1.1.1.211 | HSD17B10 and HADHA and HADH | -
MAR03201 | 3-oxoheptanoyl-CoA + CoA -> acetyl-CoA + pentanoyl-CoA | mitochondria | 2.3.1.16, 1.1.1.211 | HADHA and HADHB and ACAA2 | -
MAR03202 | FAD + pentanoyl-CoA -> (2E)-pentenoyl-CoA + FADH2 | mitochondria | 1.3.8.5 | ACADSB | -
MAR03203 | (2E)-pentenoyl-CoA + H2O -> 3-hydroxypentanoyl-CoA | mitochondria | 4.2.1.17 | HADHA and EHHADH and ECHS1 | -
MAR03204 | 3-hydroxypentanoyl-CoA + NAD+ -> 3-oxopentanoyl-CoA + H+ + NADH | mitochondria | 1.1.1.35, 1.1.1.211 | HSD17B10 and HADHA and HADH | -
MAR03205 | 3-oxopentanoyl-CoA + CoA -> acetyl-CoA + propanoyl-CoA | mitochondria | 2.3.1.16, 1.1.1.211 | HADHA and HADHB and ACAA2 | -
MAR03396 | (10Z)-heptadecenoyl-CoA + 7 CoA + 6 FAD + 7 H2O + 7 NAD+ -> 7 acetyl-CoA + 6 FADH2 + 7 H+ + 7 NADH + propanoyl-CoA | mitochondria | - | - | - Closed in the default model.
MAR03397 | 9-heptadecenoyl-CoA + 7 CoA + 6 FAD + 7 H2O + 7 NAD+ -> 7 acetyl-CoA + 6 FADH2 + 7 H+ + 7 NADH + propanoyl-CoA | mitochondria | - | - | - Closed in the default model.

Genes: ACADVL, ACADL, ACADM, ACAD9, HADHA, EHHADH, ECHS1, HSD17B10, HADH, HADHB, ACAA2, ACADSB

Subsystem: Beta oxidation of odd-chain fatty acids (mitochondrial)